Sphingolipid metabolism in Lactiplantibacillus plantarum
Subsystem of Lactobacillus plantarum strain PS128 (Tjmoutinho/Lactobacillus), a genome-scale metabolic model of Lactiplantibacillus plantarum. It holds 5 reactions and 4 genes.
The model file names no subsystems; reactions are grouped by the subsystem or pathway that their identifiers have in BiGG, VMH, KEGG or MetaCyc, so a group may be only a fragment of its pathway.

1. beta-D-Galactosyl-1,4-beta-D-glucosylceramide galactohydrolase, EC 3.2.1.23
   H2O + LacCer ⇌ Galactose + Glucocerebroside  (cytosol)
   Genes: 1590_._148_._peg_._2213

2. beta-D-Galactosyl-1,4-beta-D-glucosylceramide galactohydrolase, EC 3.2.1.23
   H2O + LacCer ⇌ beta D-Galactose + Glucocerebroside  (cytosol)
   Genes: 1590_._148_._peg_._2213

3. Sphingomyelin cholinephosphohydrolase, EC 3.1.4.12
   H2O + Sphingomyelin ⇌ H+ + Ceramide + Phosphocholine  (cytosol)
   Genes: 1590_._148_._peg_._2274

4. Acylneuraminyl hydrolase, EC 3.2.1.18
   Neu5Ac + Cerebroside ⇌ H2O + GM4  (cytosol)
   Genes: 1590_._148_._peg_._2076

5. CDPcholine:sphingosine cholinephosphotransferase, EC 2.7.8.10
   CDPcholine + Sphingoid ⇌ CMP + H+ + Sphingosyl-phosphocholine  (cytosol)
   Genes: 1590_._148_._peg_._481

Genes: 1590_._148_._peg_._2213, 1590_._148_._peg_._2274, 1590_._148_._peg_._2076, 1590_._148_._peg_._481